RNA polymerase - Shewanella sp. WE21
KEGG pathway shew03020
Organism: Shewanella sp. WE21 (Prokaryotes > Bacteria > other Gammaproteobacteria > Shewanella)
The steps and any description are KEGG's general ones. This genome's genes are matched to them by orthology.
Class: Genetic Information Processing > Transcription

Genes:
- rpoB (CKQ84_09245): DNA-directed RNA polymerase subunit beta [K03043; EC 2.7.7.6]
- rpoC (CKQ84_09250): DNA-directed RNA polymerase subunit beta' [K03046; EC 2.7.7.6]
- CKQ84_09405: DNA-directed RNA polymerase subunit alpha [K03040; EC 2.7.7.6]
- CKQ84_10145: DNA-directed RNA polymerase subunit omega [K03060; EC 2.7.7.6]
